Starch and sucrose metabolism - Candidatus Bathyarchaeota archaeon BA1
KEGG pathway barc00500
Organism: Candidatus Bathyarchaeota archaeon BA1 (Prokaryotes > Archaea > Bathyarchaeota > unclassified Bathyarchaeota)
Projected from a reference pathway through KEGG orthologs, so not all of it need apply to this organism.
Only part of this genome's gene assignments is listed here.
Class: Metabolism > Carbohydrate metabolism

Reactions:
D-Glucose 1-phosphate <=> D-Glucose 6-phosphate (R08639, EC 5.4.2.2). Catalysed by phosphomannomutase / phosphoglucomutase: glmM_1 (AOA65_1946).
D-Glucose 6-phosphate <=> D-Fructose 6-phosphate (R00771, EC 5.3.1.9). Catalysed by glucose/mannose-6-phosphate isomerase: AOA65_0358.
